Tyrosine, Tryptophan, and Phenylalanine Metabolism in Homo sapiens
Subsystem of Recon3D_copy (cdanielmachado/fluxbound), a genome-scale metabolic model of Homo sapiens. It holds 3 reactions and 3 genes.
The model file names no subsystems; reactions are grouped by the subsystem or pathway that their identifiers have in BiGG, VMH, KEGG or MetaCyc, so a group may be only a fragment of its pathway.

1. Catalase A  peroxisomal (CATp), EC 1.11.1.21, 1.11.1.6
   2 Hydrogen peroxide => 2 H2O + O2  (peroxisome/glyoxysome)
   Genes: CAT

2. Phenylalanine transaminase (PHETA1), EC 2.6.1.57, 2.6.1.5, 2.6.1.9, 2.6.1.1
   2-Oxoglutarate + L-Phenylalanine <=> L-Glutamate + Phenylpyruvate  (cytosol)
   Genes: GOT1

3. Tyrosine transaminase (TYRTA), EC 2.6.1.57, 2.6.1.5, 2.6.1.9, 2.6.1.1
   2-Oxoglutarate + L-Tyrosine <=> 3-(4-Hydroxyphenyl)pyruvate + L-Glutamate  (cytosol)
   Genes: GOT1 or TAT

Genes: CAT, GOT1, TAT